Phenylalanine, tyrosine and tryptophan biosynthesis in Lactiplantibacillus plantarum
Subsystem of Lactobacillus plantarum strain 1 (Tjmoutinho/Lactobacillus), a genome-scale metabolic model of Lactiplantibacillus plantarum. It holds 16 reactions and 15 genes.
The model file names no subsystems; reactions are grouped by the subsystem or pathway that their identifiers have in BiGG, VMH, KEGG or MetaCyc, so a group may be only a fragment of its pathway.

1. ATP:shikimate 3-phosphotransferase (rxn01739_c), EC 2.7.1.71
   ATP + Shikimate ⇌ ADP + H+ + 3-phosphoshikimate  (cytosol)
   Genes: 1590_._271_._peg_._1914

2. Phosphoenolpyruvate:3-phosphoshikimate 5-O-(1-carboxyvinyl)-transferase (rxn02476_c), EC 2.5.1.19
   Phosphoenolpyruvate + 3-phosphoshikimate → Phosphate + 5-O--1-Carboxyvinyl-3-phosphoshikimate  (cytosol)

3. 5-O-(1-Carboxyvinyl)-3-phosphoshikimate phosphate-lyase (chorismate-forming) (rxn01255_c), EC 4.2.3.5
   5-O--1-Carboxyvinyl-3-phosphoshikimate → Phosphate + Chorismate  (cytosol)
   Genes: 1590_._271_._peg_._1918

4. Chorismate pyruvate-lyase (amino-accepting) (rxn00727_c), EC 4.1.3.27
   L-Glutamine + Chorismate → Pyruvate + L-Glutamate + H+ + Anthranilate  (cytosol)
   Genes: 1590_._271_._peg_._1591

5. N-(5-Phospho-D-ribosyl)anthranilate:pyrophosphate phosphoribosyl-transferase (rxn00791_c), EC 2.4.2.18
   Anthranilate + PRPP → PPi + H+ + N-5-phosphoribosyl-anthranilate  (cytosol)
   Genes: 1590_._271_._peg_._1593

6. N-(5-Phospho-beta-D-ribosyl)anthranilate ketol-isomerase (rxn02508_c), EC 5.3.1.24
   N-5-phosphoribosyl-anthranilate ⇌ 1-(2-carboxyphenylamino)-1-deoxyribulose 5-phosphate  (cytosol)
   Genes: 1590_._271_._peg_._1595

7. 1-(2-Carboxyphenylamino)-1-deoxy-D-ribulose-5-phosphate carboxy-lyase(cyclizing) (rxn02507_c), EC 4.1.1.48
   H+ + 1-(2-carboxyphenylamino)-1-deoxyribulose 5-phosphate → H2O + CO2 + Indoleglycerol phosphate  (cytosol)
   Genes: 1590_._271_._peg_._1594

8. (1S,2R)-1-C-(indol-3-yl)glycerol 3-phosphate D-glyceraldehyde-3-phosphate-lyase (rxn01682_c), EC 4.1.2.8, 4.2.1.20
   Indoleglycerol phosphate ⇌ Glyceraldehyde3-phosphate + indol  (cytosol)
   Genes: 1590_._271_._peg_._1596 and 1590_._271_._peg_._1597

9. L-serine hydro-lyase (adding indole; L-tryptophan-forming) (rxn00474_c), EC 4.2.1.122, 4.2.1.20
   L-Serine + indol → H2O + L-Tryptophan  (cytosol)
   Genes: 1590_._271_._peg_._1596 and 1590_._271_._peg_._1597

10. chorismate pyruvate-lyase (amino-accepting; anthranilate-forming) (rxn00726_c), EC 4.1.3.27
   NH3 + Chorismate → H2O + Pyruvate + H+ + Anthranilate  (cytosol)
   Genes: 1590_._271_._peg_._1591

11. Prephenate:NAD+ oxidoreductase(decarboxylating) (rxn01268_c), EC 1.3.1.12
   NAD + Prephenate → NADH + CO2 + p-hydroxyphenylpyruvate  (cytosol)
   Genes: 1590_._271_._peg_._1915

12. Prephenate:NADP+ oxidoreductase(decarboxylating) (rxn01269_c), EC 1.3.1.13
   NADP + Prephenate → NADPH + CO2 + p-hydroxyphenylpyruvate  (cytosol)
   Genes: 1590_._271_._peg_._1915

13. Shikimate:NADP+ 3-oxidoreductase (rxn01740_c), EC 1.1.1.25, 1.1.1.282
   NADP + Shikimate ⇌ NADPH + H+ + 3-Dehydroshikimate  (cytosol)
   Genes: 1590_._271_._peg_._3123 or 1590_._271_._peg_._3126 or 1590_._271_._peg_._3127

14. Phosphoenolpyruvate:D-erythrose-4-phosphate C-(1-carboxyvinyl)transferase (phosphate hydrolysing, 2-carboxy-2-oxoethyl-forming) (rxn01332_c), EC 2.5.1.54, 4.1.2.15
   H2O + Phosphoenolpyruvate + D-Erythrose4-phosphate → Phosphate + DAHP  (cytosol)
   Genes: 1590_._271_._peg_._1077

15. 2-Dehydro-3-deoxy-D-arabino-heptonate 7-phosphate phosphate-lyase (cyclyzing) (rxn02212_c), EC 4.2.3.4
   DAHP → Phosphate + 5-Dehydroquinate  (cytosol)
   Genes: 1590_._271_._peg_._1078

16. 3-Dehydroquinate hydro-lyase (rxn02213_c), EC 4.2.1.10
   5-Dehydroquinate → H2O + 3-Dehydroshikimate  (cytosol)
   Genes: 1590_._271_._peg_._3122